Inositol phosphate metabolism in Arabidopsis thaliana
Subsystem of Model Exported from COBRA Toolbox (emilpaulitz/PCM), a genome-scale metabolic model of Arabidopsis thaliana. It holds 4 reactions and 4 genes.

reaction | equation | compartment | EC | gene rule | PMID
D-glyceraldehyde-3-phosphate aldose-ketose-isomerase | Glyceraldehyde 3-phosphate <=> Dihydroxyacetone phosphate | chloroplast | 5.3.1.1 | AXG93_1154s1870 or AXG93_1467s1070 | -
1D-myo-inositol-3-phosphate lyase (isomerizing) | D-Glucose 6-phosphate => 1D-myo-Inositol 3-phosphate | chloroplast | 5.5.1.4 | - | -
1D-myo-inositol 3-phosphate phosphohydrolase | H2O, water + 1D-myo-Inositol 3-phosphate => Orthophosphate + 2 H+, proton + myo-Inositol | chloroplast | 3.1.3.25 | IMPL1 [At1g31190] or IMPL2 [At4g39120] | -
ATP:1D-myo-inositol 3-phosphotransferase; | Adenosine 5-triphosphate + H+, proton + myo-Inositol => Adenosine 5-diphosphate + 1D-myo-Inositol 3-phosphate | chloroplast | 2.7.1.64 | unknown gene | -

Genes: AXG93_1154s1870, AXG93_1467s1070, IMPL1, IMPL2